Methane metabolism in Helicobacter hepaticus (strain ATCC 51449 / 3B1)
Subsystem of Path2Models BMID000000141955, a genome-scale metabolic model of Helicobacter hepaticus (strain ATCC 51449 / 3B1). It holds 23 reactions and 39 genes.
The model assigns no subsystems; reactions are grouped by the KEGG pathway of their KEGG reaction, so a group may be only a fragment of its pathway. Arrows are two-way because the pipeline did not curate directions.

- D-fructofuranose 1,6-bisphosphate(4-) ⇌ D-glyceraldehyde 3-phosphate + glycerone phosphate in the intracellular. D-fructose-1,6-bisphosphate D-glyceraldehyde-3-phosphate-lyase (glycerone-phosphate-forming) (EC 4.1.2.13), encoded by HH0106 or MetaCyc_GHUA_109_MONOMER. KEGG R01068, R01070.
- H2O + D-fructofuranose 1,6-bisphosphate(4-) ⇌ beta-D-fructofuranose 6-phosphate(2-) + phosphate in the intracellular. D-Fructose-1,6-bisphosphate 1-phosphohydrolase (EC 3.1.3.11), encoded by HH1344 or MetaCyc_GHUA_1381_MONOMER. KEGG R00762, R04780.
- H(+) + D-fructofuranose 1,6-bisphosphate(4-) + ADP ⇌ ATP + beta-D-fructofuranose 6-phosphate(2-) in the intracellular. ATP:D-fructose-6-phosphate 1-phosphotransferase (EC 2.7.1.11), encoded by HH1344. KEGG R00756, R04779.
- CoA + acetyl phosphate(2-) ⇌ acetyl-CoA(4-) + phosphate in the intracellular. acetyl-CoA:phosphate acetyltransferase (EC 2.3.1.8), encoded by HH1309 or MetaCyc_GHUA_1346_MONOMER. KEGG R00230.
- H(+) + CO(2) + reduced ferredoxin + acetyl-CoA(4-) ⇌ CoA + oxidized ferredoxin + pyruvate in the intracellular. pyruvate:ferredoxin 2-oxidoreductase (CoA-acetylating) (EC 1.2.7.-, 1.2.7.1), encoded by HH0546 or HH0547 or HH0548 or HH0549 or MetaCyc_GHUA_564_MONOMER or MetaCyc_GHUA_565_MONOMER or MetaCyc_GHUA_566_MONOMER or MetaCyc_GHUA_567_MONOMER. KEGG R01196.
- H2O + pyruvate + ATP ⇌ 2 H(+) + AMP + phosphoenolpyruvate + phosphate in the intracellular. ATP:pyruvate,water phosphotransferase (EC 2.7.9.2), encoded by HH1824 or MetaCyc_GHUA_1865_MONOMER. KEGG R00199.
- H2O + phosphoenolpyruvate ⇌ 2-phospho-D-glycerate in the intracellular. 2-phospho-D-glycerate hydro-lyase (phosphoenolpyruvate-forming) (EC 4.2.1.11), encoded by HH0631 or MetaCyc_GHUA_652_MONOMER. KEGG R00658.
- 3-phospho-D-glycerate ⇌ 2-phospho-D-glycerate in the intracellular. 2-Phospho-D-glycerate 2,3-phosphomutase (EC 5.4.2.1, 5.4.2.4), encoded by HH1169 or MetaCyc_GHUA_1205_MONOMER. KEGG R01518.
- H(+) + oxaloacetate + phosphate ⇌ CO(2) + H2O + phosphoenolpyruvate in the intracellular. phosphate:oxaloacetate carboxy-lyase (adding phosphate;phosphoenolpyruvate-forming) (EC 4.1.1.31), encoded by HH1203. KEGG R00345.
- formate + NAD(+) ⇌ NADH(2-) + CO(2) in the intracellular. Formate:NAD+ oxidoreductase (EC 1.2.1.2), encoded by HH0226 or HH0227 or HH0228 or MetaCyc_GHUA_61_MONOMER or MetaCyc_GHUA_233_MONOMER or MetaCyc_GHUA_234_MONOMER. KEGG R00519.
- formate + NADP(+) ⇌ CO(2) + NADPH in the intracellular. formate:NADP+ oxidoreductase (EC 1.2.1.2, 1.2.1.43), encoded by HH0226 or HH0227 or HH0228. KEGG R00134.
- H(+) + NADH(2-) + oxaloacetate ⇌ NAD(+) + (S)-malate in the intracellular. (S)-malate:NAD+ oxidoreductase (EC 1.1.1.299, 1.1.1.37, 1.1.1.38), encoded by HH1571 or MetaCyc_GHUA_1610_MONOMER. KEGG R00342.
- H(+) + NADH(2-) + 3-phospho-hydroxypyruvate ⇌ 3-phospho-D-glycerate + NAD(+) in the intracellular. 3-Phospho-D-glycerate:NAD+ 2-oxidoreductase (EC 1.1.1.95), encoded by HH0135 or MetaCyc_GHUA_138_MONOMER. KEGG R01513.
- H(+) + NADH(2-) + formaldehyde ⇌ methanol + NAD(+) in the intracellular. methanol:NAD+ oxidoreductase (EC 1.1.1.244), encoded by HH0043 or HH1219. KEGG R00605.
- hydrogen peroxide + formaldehyde ⇌ methanol + dioxygen in the intracellular. Methanol:oxygen oxidereductase (EC 1.1.3.13), encoded by HH0043 or HH1219. KEGG R00608.
- 2 H(+) + 2 ferrocytochrome c + formaldehyde ⇌ methanol + 2 ferricytochrome c in the intracellular. methanol:ferricytochrome-c oxidoreductase (EC 1.1.2.7), encoded by HH0043 or HH1219. KEGG R01146.
- diphosphate(3-) + AMP + acetyl-CoA(4-) ⇌ CoA + acetate + ATP in the intracellular. Acetate:CoA ligase (AMP-forming) (EC 6.2.1.1), encoded by MetaCyc_GHUA_412_MONOMER. KEGG R00235.
- acetyl phosphate(2-) + ADP ⇌ acetate + ATP in the intracellular. ATP:acetate phosphotransferase (EC 2.7.2.1, 2.7.2.15), encoded by HH1308 or MetaCyc_GHUA_1345_MONOMER. KEGG R00315.
- H2O + O-phospho-L-serine ⇌ L-serine + phosphate in the intracellular. O-phospho-L-serine phosphohydrolase (EC 3.1.3.2, 3.1.3.26, 3.1.3.3, 3.1.3.8), encoded by MetaCyc_GHUA_81_MONOMER. KEGG R00582.
- (6R)-5,10-methylenetetrahydrofolate + H2O + glycine ⇌ L-serine + (6S)-5,6,7,8-tetrahydrofolate in the intracellular. 5,10-Methylenetetrahydrofolate:glycine hydroxymethyltransferase (EC 2.1.2.1), encoded by HH1665 or MetaCyc_GHUA_1705_MONOMER. KEGG R00945.
- H2O + glycine + 5,10-methylenetetrahydromethanopterin(3-) ⇌ L-serine + 5,6,7,8-tetrahydromethanopterin(3-) in the intracellular. 5,10-methylenetetrahydromethanopterin:glycine hydroxymethyltransferase (EC 2.1.2.-, 2.1.2.1), encoded by HH1665. KEGG R09099.
- L-serine + glyoxylate ⇌ glycine + 3-hydroxypyruvate in the intracellular. L-Serine:glyoxylate aminotransferase (EC 2.6.1.45), encoded by HH1665. KEGG R00588.
- 2-oxoglutarate + O-phospho-L-serine ⇌ 3-phospho-hydroxypyruvate + L-glutamate in the intracellular. 3-Phosphoserine:2-oxoglutarate aminotransferase (EC 2.6.1.52), no gene assigned. KEGG R04173.